Biotin metabolism in Acinetobacter baumannii 6013113
Subsystem of AGORA2 Acinetobacter baumannii 6013113, a genome-scale metabolic model of Acinetobacter baumannii 6013113, version 2.01. It holds 5 reactions and 7 genes.

- L-alanine + H+ + Pimeloyl-CoA <=> 8-Amino-7-oxononanoate + CO2 + CoA in the cytosol. 8-amino-7-oxononanoate synthase (EC 2.3.1.47), encoded by Acinetobacter_baumannii_6013113__.RAST.CDS.1223.
- 8-Amino-7-oxononanoate + S-Adenosyl-L-methionine <=> S-Adenosyl-4-methylthio-2-oxobutanoate + 7,8-Diaminononanoate in the cytosol. adenosylmethionine-8-amino-7-oxononanoate transaminase (EC 2.6.1.62), encoded by Acinetobacter_baumannii_6013113__.RAST.CDS.1224.
- ATP + CO2 + 7,8-Diaminononanoate => ADP + Dethiobiotin + 3 H+ + phosphate in the cytosol. dethiobiotin synthase (EC 6.3.3.3), encoded by Acinetobacter_baumannii_6013113__.RAST.CDS.1221.
- S-Adenosyl-L-methionine + Dethiobiotin + Sulfur => Biotin + 5-Deoxyadenosine + H+ + L-methionine in the cytosol. Biotin synthase (EC 2.8.1.6), encoded by Acinetobacter_baumannii_6013113__.RAST.CDS.161.
- Holocarboxylase (biotin covalent bound to Lys residue of apoC) + ATP + Bicarbonate => ADP + Carboxybiotin-carboxyl-carrier protein + H+ + phosphate in the cytosol. biotin-carboxyl-carrier-protein:carbon-dioxide ligase (ADP-forming), encoded by (Acinetobacter_baumannii_6013113__.RAST.CDS.1578 or Acinetobacter_baumannii_6013113__.RAST.CDS.3433) and unknown gene and (Acinetobacter_baumannii_6013113__.RAST.CDS.1578 or Acinetobacter_baumannii_6013113__.RAST.CDS.3432) and unknown gene.